adenosine deoxyribonucleotides de novo biosynthesis II in an organism or community that the file does not name
Subsystem of Pelethosoma_merdigallinarum_corn_gapFilled_adapted (ParkinsonLab/Chicken_microbiome), a genome-scale metabolic model of an organism or community that the file does not name. It holds 4 reactions and 2 genes.
The model file names no subsystems; reactions are grouped by the subsystem or pathway that their identifiers have in BiGG, VMH, KEGG or MetaCyc, so a group may be only a fragment of its pathway.

- H+ + ATP + Formate => H2O + CO2 + dATP in the cytosol. Anaerobic Adenosine desoxribonucleotide-triphosphate reductase (EC 1.1.98.6), encoded by k141_195_1524_3767 or k141_310_1001_3124.
- H+ + Formate + CTP => H2O + CO2 + dCTP in the cytosol. Anaerobic Cytosine desoxribonucleotide-triphosphate reductase (EC 1.1.98.6), encoded by k141_195_1524_3767 or k141_310_1001_3124.
- H+ + Formate + GTP => H2O + CO2 + dGTP in the cytosol. Anaerobic Guanine desoxribonucleotide-triphosphate reductase (EC 1.1.98.6), encoded by k141_195_1524_3767 or k141_310_1001_3124.
- H+ + Formate + UTP => H2O + CO2 + dUTP in the cytosol. Anaerobic Uridine desoxribonucleotide-triphosphate reductase (EC 1.1.98.6), encoded by k141_195_1524_3767 or k141_310_1001_3124.

Genes: k141_195_1524_3767, k141_310_1001_3124